Glycerophospholipid metabolism in Brachyspira pilosicoli P43/6/78
Subsystem of KBase model GCF_000325665.1, a genome-scale metabolic model of Brachyspira pilosicoli P43/6/78. It holds 77 reactions and 7 genes.
The model file names no subsystems; reactions are grouped by the subsystem or pathway that their identifiers have in BiGG, VMH, KEGG or MetaCyc, so a group may be only a fragment of its pathway.

1. Lysophospholipase L1 (2-acylglycerophosphoethanolamine, n-C16:1) (periplasm) (rxn08807_c0), EC 3.1.1.5
   H2O + 1-Acyl-sn-glycero-3-phosphoethanolamine hexadec-9-enoyl ⇌ H+ + Glycerophosphoethanolamine + hexadecenoate  (cytosol)
   Genes: BPP43_RS02325

2. Lysophospholipase L2 (2-acylglycerophosphoethanolamine, n-C12:0) (rxn08838_c0), EC 3.1.1.5
   H2O + 2-Acyl-sn-glycero-3-phosphoethanolamine dodecanoyl ⇌ H+ + Glycerophosphoethanolamine + ddca  (cytosol)
   Genes: BPP43_RS02325

3. Lysophospholipase L1 (2-acylglycerophosphoethanolamine, n-C18:1) (periplasm) (rxn08809_c0), EC 3.1.1.5
   H2O + L-2-Lysophosphatidylethanolamine ⇌ H+ + Glycerophosphoethanolamine + octadecenoate  (cytosol)
   Genes: BPP43_RS02325

4. Lysophospholipase L2 (2-acylglycerophosphoethanolamine, n-C16:0) (rxn08841_c0), EC 3.1.1.5
   H2O + 2-Acyl-sn-glycero-3-phosphoethanolamine (n-C16:0) ⇌ H+ + Palmitate + Glycerophosphoethanolamine  (cytosol)
   Genes: BPP43_RS02325

5. Lysophospholipase L1 (2-acylglycerophosphotidate, n-C16:0) (periplasm) (rxn08799_c0), EC 3.1.1.5
   H2O + 1-hexadecanoyl-sn-glycerol 3-phosphate ⇌ 2 H+ + Glycerol-3-phosphate + Palmitate  (cytosol)
   Genes: BPP43_RS02325

6. Lysophospholipase L2 (2-acylglycerophosphotidate, n-C12:0) (rxn08817_c0), EC 3.1.1.5
   H2O + 2-dodecanoyl-sn-glycerol 3-phosphate ⇌ 2 H+ + Glycerol-3-phosphate + ddca  (cytosol)
   Genes: BPP43_RS02325

7. Lysophospholipase L1 (2-acylglycerophosphotidate, n-C12:0) (periplasm) (rxn08796_c0), EC 3.1.1.5
   H2O + 1-dodecanoyl-sn-glycerol 3-phosphate ⇌ H+ + Glycerol-3-phosphate + ddca  (cytosol)
   Genes: BPP43_RS02325

8. Lysophospholipase L2 (2-acylglycerophosphotidate, n-C18:1) (rxn08823_c0), EC 3.1.1.5
   H2O + 2-octadec-11-enoyl-sn-glycerol 3-phosphate ⇌ 2 H+ + Glycerol-3-phosphate + octadecenoate  (cytosol)
   Genes: BPP43_RS02325

9. Glycerophosphodiester phosphodiesterase (Glycerophosphoglycerol) (rxn08669_c0), EC 3.1.4.46
   H2O + Glycerophosphoglycerol ⇌ H+ + Glycerol-3-phosphate + Glycerol  (cytosol)
   Genes: BPP43_RS01120

10. Lysophospholipase L1 (2-acylglycerophosphotidate, n-C18:1) (periplasm) (rxn08802_c0), EC 3.1.1.5
   H2O + 1-octadec-11-enoyl-sn-glycerol 3-phosphate ⇌ 2 H+ + Glycerol-3-phosphate + octadecenoate  (cytosol)
   Genes: BPP43_RS02325

11. sn-Glycerol-3-phosphate:NADP+ 2-oxidoreductase (rxn00612_c0), EC 1.1.1.94
   NADP + Glycerol-3-phosphate ⇌ NADPH + H+ + Glycerone-phosphate  (cytosol)
   Genes: BPP43_RS01285

12. sn-Glycerol-3-phosphate:NAD+ 2-oxidoreductase (rxn00611_c0), EC 1.1.1.8, 1.1.1.94
   NAD + Glycerol-3-phosphate ⇌ NADH + H+ + Glycerone-phosphate  (cytosol)
   Genes: BPP43_RS01285

13. glycerol-3-phosphate acyltransferase (C18:0) (rxn08551_c0), EC 2.3.1.15
   H+ + Glycerol-3-phosphate + Octadecanoyl-ACP → ACP + 1-octadecanoyl-sn-glycerol 3-phosphate  (cytosol)
   Genes: BPP43_RS05050

14. Lysophospholipase L1 (2-acylglycerophosphotidate, n-C18:0) (periplasm) (rxn08801_c0), EC 3.1.1.5
   H2O + 1-octadecanoyl-sn-glycerol 3-phosphate ⇌ H+ + Glycerol-3-phosphate + ocdca  (cytosol)
   Genes: BPP43_RS02325

15. Phosphatidylglycerol synthase (n-C16:0) (rxn09111_c0), EC 2.7.8.5
   Glycerol-3-phosphate + CDP-1,2-dihexadecanoylglycerol ⇌ CMP + Phosphatidylglycerophosphate dihexadecanoyl  (cytosol)
   Genes: BPP43_RS01230

16. Phosphatidylglycerol synthase (n-C18:1) (rxn09114_c0), EC 2.7.8.5
   Glycerol-3-phosphate + CDP-1,2-dioctadec-11-enoylglycerol ⇌ CMP + Phosphatidylglycerophosphate dioctadec-11-enoyl  (cytosol)
   Genes: BPP43_RS01230

17. Lysophospholipase L2 (2-acylglycerophosphotidate, n-C18:0) (rxn08822_c0), EC 3.1.1.5
   H2O + 2-octadecanoyl-sn-glycerol 3-phosphate ⇌ 2 H+ + Glycerol-3-phosphate + ocdca  (cytosol)
   Genes: BPP43_RS02325

18. Lysophospholipase L2 (2-acylglycerophosphotidate, n-C16:1) (rxn08821_c0), EC 3.1.1.5
   H2O + 2-hexadec-9-enoyl-sn-glycerol 3-phosphate ⇌ 2 H+ + Glycerol-3-phosphate + hexadecenoate  (cytosol)
   Genes: BPP43_RS02325

19. glycerol-3-phosphate acyltransferase (C12:0) (rxn08546_c0), EC 2.3.1.15
   Glycerol-3-phosphate + Dodecanoyl-ACP → ACP + 1-dodecanoyl-sn-glycerol 3-phosphate  (cytosol)
   Genes: BPP43_RS05050

20. 1-tetradecanoyl-sn-glycerol 3-phosphate O-acyltransferase (n-C12:0) (rxn08083_c0), EC 2.3.1.51
   H+ + Dodecanoyl-ACP + 1-dodecanoyl-sn-glycerol 3-phosphate → ACP + 1,2-didodecanoyl-sn-glycerol 3-phosphate  (cytosol)
   Genes: BPP43_RS04515

21. CDP-diacylglycerol synthetase (n-C12:0) (rxn08306_c0), EC 2.7.7.41
   CTP + 1,2-didodecanoyl-sn-glycerol 3-phosphate ⇌ PPi + H+ + CDP-1,2-didodecanoylglycerol  (cytosol)
   Genes: BPP43_RS00375

22. Phosphatidylglycerol synthase (n-C12:0) (rxn09108_c0), EC 2.7.8.5
   Glycerol-3-phosphate + CDP-1,2-didodecanoylglycerol ⇌ CMP + Phosphatidylglycerophosphate didodecanoyl  (cytosol)
   Genes: BPP43_RS01230

23. Phosphatidylglycerol synthase (n-C18:0) (rxn09113_c0), EC 2.7.8.5
   Glycerol-3-phosphate + CDP-1,2-dioctadecanoylglycerol ⇌ CMP + Phosphatidylglycerophosphate dioctadecanoyl  (cytosol)
   Genes: BPP43_RS01230

24. Lysophospholipase L2 (2-acylglycerophosphotidate, n-C16:0) (rxn08820_c0), EC 3.1.1.5
   H2O + 2-hexadecanoyl-sn-glycerol 3-phosphate ⇌ 2 H+ + Glycerol-3-phosphate + Palmitate  (cytosol)
   Genes: BPP43_RS02325

25. glycerol-3-phosphate acyltransferase (C14:0) (rxn08547_c0), EC 2.3.1.15
   Glycerol-3-phosphate + Myristoyl-ACP → ACP + 1-tetradecanoyl-sn-glycerol 3-phosphate  (cytosol)
   Genes: BPP43_RS05050

26. 1-tetradecanoyl-sn-glycerol 3-phosphate O-acyltransferase (n-C14:0) (rxn08084_c0), EC 2.3.1.51
   H+ + Myristoyl-ACP + 1-tetradecanoyl-sn-glycerol 3-phosphate → ACP + 1,2-ditetradecanoyl-sn-glycerol 3-phosphate  (cytosol)
   Genes: BPP43_RS04515

27. CDP-diacylglycerol synthetase (n-C14:0) (rxn08307_c0), EC 2.7.7.41
   CTP + 1,2-ditetradecanoyl-sn-glycerol 3-phosphate ⇌ PPi + H+ + CDP-1,2-ditetradecanoylglycerol  (cytosol)
   Genes: BPP43_RS00375

28. Phosphatidylglycerol synthase (n-C14:0) (rxn09109_c0), EC 2.7.8.5
   Glycerol-3-phosphate + CDP-1,2-ditetradecanoylglycerol ⇌ CMP + Phosphatidylglycerophosphate ditetradecanoyl  (cytosol)
   Genes: BPP43_RS01230

29. Lysophospholipase L1 (2-acylglycerophosphotidate, n-C14:0) (periplasm) (rxn08797_c0), EC 3.1.1.5
   H2O + 1-tetradecanoyl-sn-glycerol 3-phosphate ⇌ H+ + Glycerol-3-phosphate + Myristic acid  (cytosol)
   Genes: BPP43_RS02325

30. glycerol-3-phosphate acyltransferase (C18:1) (rxn08552_c0), EC 2.3.1.15
   2 H+ + Glycerol-3-phosphate + Octadecenoyl-ACP → ACP + 1-octadec-11-enoyl-sn-glycerol 3-phosphate  (cytosol)
   Genes: BPP43_RS05050

31. 1-octadec-7-enoyl-sn-glycerol 3-phosphate O-acyltransferase (n-C18:1) (rxn08089_c0), EC 2.3.1.51
   H+ + Octadecenoyl-ACP + 1-octadec-11-enoyl-sn-glycerol 3-phosphate → ACP + 1,2-dioctadec-11-enoyl-sn-glycerol 3-phosphate  (cytosol)
   Genes: BPP43_RS04515

32. CDP-diacylglycerol synthetase (n-C18:1) (rxn08312_c0), EC 2.7.7.41
   CTP + 1,2-dioctadec-11-enoyl-sn-glycerol 3-phosphate ⇌ PPi + H+ + CDP-1,2-dioctadec-11-enoylglycerol  (cytosol)
   Genes: BPP43_RS00375

33. Phosphatidylglycerol synthase (n-C14:1) (rxn09110_c0), EC 2.7.8.5
   Glycerol-3-phosphate + CDP-1,2-ditetradec-7-enoylglycerol ⇌ CMP + Phosphatidylglycerophosphate ditetradec-7-enoyl  (cytosol)
   Genes: BPP43_RS01230

34. sn-Glycero-3-phosphoethanolamine glycerophosphohydrolase (rxn01073_c0), EC 3.1.4.2, 3.1.4.46
   H2O + Glycerophosphoethanolamine ⇌ H+ + Glycerol-3-phosphate + Aminoethanol  (cytosol)
   Genes: BPP43_RS01120

35. Lysophospholipase L2 (2-acylglycerophosphotidate, n-C14:0) (rxn08818_c0), EC 3.1.1.5
   H2O + 2-tetradecanoyl-sn-glycerol 3-phosphate ⇌ 2 H+ + Glycerol-3-phosphate + Myristic acid  (cytosol)
   Genes: BPP43_RS02325

36. glycerol-3-phosphate acyltransferase (C14:1) (rxn08548_c0), EC 2.3.1.15
   2 H+ + Glycerol-3-phosphate + Tetradecenoyl-ACP → ACP + 1-tetradec-7-enoyl-sn-glycerol 3-phosphate  (cytosol)
   Genes: BPP43_RS05050

37. Lysophospholipase L1 (2-acylglycerophosphotidate, n-C14:1) (periplasm) (rxn08798_c0), EC 3.1.1.5
   H2O + 1-tetradec-7-enoyl-sn-glycerol 3-phosphate → 2 H+ + Glycerol-3-phosphate + tetradecenoate  (cytosol)
   Genes: BPP43_RS02325

38. glycerol-3-phosphate acyltransferase (C16:1) (rxn08550_c0), EC 2.3.1.15
   2 H+ + Glycerol-3-phosphate + Hexadecenoyl-ACP → ACP + 1-hexadec-9-enoyl-sn-glycerol 3-phosphate  (cytosol)
   Genes: BPP43_RS05050

39. 1-hexadec-7-enoyl-sn-glycerol 3-phosphate O-acyltransferase (n-C16:1) (rxn08087_c0), EC 2.3.1.51
   H+ + Hexadecenoyl-ACP + 1-hexadec-9-enoyl-sn-glycerol 3-phosphate → ACP + 1,2-dihexadec-9-enoyl-sn-glycerol 3-phosphate  (cytosol)
   Genes: BPP43_RS04515

40. CDP-diacylglycerol synthetase (n-C16:1) (rxn08310_c0), EC 2.7.7.41
   CTP + 1,2-dihexadec-9-enoyl-sn-glycerol 3-phosphate ⇌ PPi + H+ + CDP-1,2-dihexadec-9-enoylglycerol  (cytosol)
   Genes: BPP43_RS00375

41. Phosphatidylglycerol synthase (n-C16:1) (rxn09112_c0), EC 2.7.8.5
   Glycerol-3-phosphate + CDP-1,2-dihexadec-9-enoylglycerol ⇌ CMP + Phosphatidylglycerophosphate dihexadec-9-enoyl  (cytosol)
   Genes: BPP43_RS01230

42. Lysophospholipase L1 (2-acylglycerophosphotidate, n-C16:1) (periplasm) (rxn08800_c0), EC 3.1.1.5
   H2O + 1-hexadec-9-enoyl-sn-glycerol 3-phosphate ⇌ 2 H+ + Glycerol-3-phosphate + hexadecenoate  (cytosol)
   Genes: BPP43_RS02325

43. glycerol-3-phosphate acyltransferase (C16:0) (rxn08549_c0), EC 2.3.1.15
   2 H+ + Glycerol-3-phosphate + Palmitoyl-ACP → ACP + 1-hexadecanoyl-sn-glycerol 3-phosphate  (cytosol)
   Genes: BPP43_RS05050

44. 1-hexadecanoyl-sn-glycerol 3-phosphate O-acyltransferase (n-C16:0) (rxn08086_c0), EC 2.3.1.51
   H+ + Palmitoyl-ACP + 1-hexadecanoyl-sn-glycerol 3-phosphate → ACP + 1,2-dihexadecanoyl-sn-glycerol 3-phosphate  (cytosol)
   Genes: BPP43_RS04515

45. CDP-diacylglycerol synthetase (n-C16:0) (rxn08309_c0), EC 2.7.7.41
   CTP + 1,2-dihexadecanoyl-sn-glycerol 3-phosphate ⇌ PPi + H+ + CDP-1,2-dihexadecanoylglycerol  (cytosol)
   Genes: BPP43_RS00375

46. Lysophospholipase L1 (2-acylglycerophosphoglycerol, n-C16:1) (periplasm) (rxn08814_c0), EC 3.1.1.5
   H2O + 1-Acyl-sn-glycero-3-phosphoglycerol hexadec-9-enoyl ⇌ H+ + Glycerophosphoglycerol + hexadecenoate  (cytosol)
   Genes: BPP43_RS02325

47. Lysophospholipase L2 (2-acylglycerophosphoglycerol, n-C12:0) (rxn08845_c0), EC 3.1.1.5
   H2O + 2-Acyl-sn-glycero-3-phosphoglycerol dodecanoyl ⇌ H+ + ddca + Glycerophosphoglycerol  (cytosol)
   Genes: BPP43_RS02325

48. Lysophospholipase L1 (2-acylglycerophosphoethanolamine, n-C12:0) (periplasm) (rxn08803_c0), EC 3.1.1.5
   H2O + 1-Acyl-sn-glycero-3-phosphoethanolamine dodecanoyl ⇌ H+ + Glycerophosphoethanolamine + ddca  (cytosol)
   Genes: BPP43_RS02325

49. Lysophospholipase L2 (2-acylglycerophosphoethanolamine, n-C18:1) (rxn08844_c0), EC 3.1.1.5
   H2O + 2-Acyl-sn-glycero-3-phosphoethanolamine octadec-11-enoyl ⇌ H+ + Glycerophosphoethanolamine + octadecenoate  (cytosol)
   Genes: BPP43_RS02325

50. Lysophospholipase L2 (2-acylglycerophosphoethanolamine, n-C14:0) (rxn08839_c0), EC 3.1.1.5
   H2O + 2-Acyl-sn-glycero-3-phosphoethanolamine tetradecanoyl ⇌ H+ + Glycerophosphoethanolamine + Myristic acid  (cytosol)
   Genes: BPP43_RS02325

51. Lysophospholipase L2 (2-acylglycerophosphoethanolamine, n-C18:0) (rxn08843_c0), EC 3.1.1.5
   H2O + 2-Acyl-sn-glycero-3-phosphoethanolamine (n-C18:0) ⇌ H+ + Glycerophosphoethanolamine + ocdca  (cytosol)
   Genes: BPP43_RS02325

52. Lysophospholipase L1 (2-acylglycerophosphoethanolamine, n-C14:0) (periplasm) (rxn08804_c0), EC 3.1.1.5
   H2O + 1-Acyl-sn-glycero-3-phosphoethanolamine tetradecanoyl ⇌ H+ + Glycerophosphoethanolamine + Myristic acid  (cytosol)
   Genes: BPP43_RS02325

53. Lysophospholipase L1 (2-acylglycerophosphoethanolamine, n-C16:0) (periplasm) (rxn08806_c0), EC 3.1.1.5
   H2O + 1-Acyl-sn-glycero-3-phosphoethanolamine hexadecanoyl ⇌ H+ + Palmitate + Glycerophosphoethanolamine  (cytosol)
   Genes: BPP43_RS02325

54. Lysophospholipase L1 (2-acylglycerophosphoglycerol, n-C16:0) (periplasm) (rxn08813_c0), EC 3.1.1.5
   H2O + 1-Acyl-sn-glycero-3-phosphoglycerol hexadecanoyl ⇌ H+ + Palmitate + Glycerophosphoglycerol  (cytosol)
   Genes: BPP43_RS02325

55. Lysophospholipase L2 (2-acylglycerophosphoglycerol, n-C16:0) (rxn08848_c0), EC 3.1.1.5
   H2O + 2-Acyl-sn-glycero-3-phosphoglycerol hexadecanoyl ⇌ H+ + Palmitate + Glycerophosphoglycerol  (cytosol)
   Genes: BPP43_RS02325

56. Lysophospholipase L1 (2-acylglycerophosphoglycerol, n-C18:0) (periplasm) (rxn08815_c0), EC 3.1.1.5
   H2O + 1-Acyl-sn-glycero-3-phosphoglycerol octadecanoyl ⇌ H+ + ocdca + Glycerophosphoglycerol  (cytosol)
   Genes: BPP43_RS02325

57. Lysophospholipase L2 (2-acylglycerophosphoglycerol, n-C18:0) (rxn08850_c0), EC 3.1.1.5
   H2O + 2-Acyl-sn-glycero-3-phosphoglycerol octadecanoyl ⇌ H+ + ocdca + Glycerophosphoglycerol  (cytosol)
   Genes: BPP43_RS02325

58. Phospholipase A2 (phosphatidylethanolamine, n-C18:0) (periplasm) (rxn09156_c0), EC 3.1.1.4
   3 H+ + ocdca + L-2-Lysophosphatidylethanolamine → H2O + phosphatidylethanolamine dioctadecanoyl  (cytosol)

59. Phospholipase A2 (phosphatidylglycerol, n-C18:0) (periplasm) (rxn09163_c0), EC 3.1.1.4
   H+ + ocdca + 1-Acyl-sn-glycero-3-phosphoglycerol octadecanoyl → H2O + Phosphatidylglycerol dioctadecanoyl  (cytosol)

60. Lysophospholipase L1 (2-acylglycerophosphoglycerol, n-C14:1) (periplasm) (rxn08812_c0), EC 3.1.1.5
   H2O + 1-Acyl-sn-glycero-3-phosphoglycerol tetradec-7-enoyl ⇌ H+ + Glycerophosphoglycerol + tetradecenoate  (cytosol)
   Genes: BPP43_RS02325

61. Lysophospholipase L2 (2-acylglycerophosphoglycerol, n-C14:0) (rxn08846_c0), EC 3.1.1.5
   H2O + 2-Acyl-sn-glycero-3-phosphoglycerol tetradecanoyl ⇌ H+ + Glycerophosphoglycerol + Myristic acid  (cytosol)
   Genes: BPP43_RS02325

62. Lysophospholipase L2 (2-acylglycerophosphoglycerol, n-C18:1) (rxn08851_c0), EC 3.1.1.5
   H2O + 2-Acyl-sn-glycero-3-phosphoglycerol octadec-11-enoyl ⇌ H+ + Glycerophosphoglycerol + octadecenoate  (cytosol)
   Genes: BPP43_RS02325

63. Lysophospholipase L1 (2-acylglycerophosphoglycerol, n-C12:0) (periplasm) (rxn08810_c0), EC 3.1.1.5
   H2O + 1-Acyl-sn-glycero-3-phosphoglycerol dodecanoyl ⇌ H+ + ddca + Glycerophosphoglycerol  (cytosol)
   Genes: BPP43_RS02325

64. Lysophospholipase L1 (2-acylglycerophosphoglycerol, n-C14:0) (periplasm) (rxn08811_c0), EC 3.1.1.5
   H2O + 1-Acyl-sn-glycero-3-phosphoglycerol tetradecanoyl ⇌ H+ + Glycerophosphoglycerol + Myristic acid  (cytosol)
   Genes: BPP43_RS02325

65. Lysophospholipase L1 (2-acylglycerophosphoglycerol, n-C18:1) (periplasm) (rxn08816_c0), EC 3.1.1.5
   H2O + 1-Acyl-sn-glycero-3-phosphoglycerol octadec-11-enoyl ⇌ H+ + Glycerophosphoglycerol + octadecenoate  (cytosol)
   Genes: BPP43_RS02325

66. Lysophospholipase L2 (2-acylglycerophosphoglycerol, n-C16:1) (rxn08849_c0), EC 3.1.1.5
   H2O + 2-Acyl-sn-glycero-3-phosphoglycerol hexadec-9-enoyl ⇌ H+ + Glycerophosphoglycerol + hexadecenoate  (cytosol)
   Genes: BPP43_RS02325

67. Lysophospholipase L2 (2-acylglycerophosphoethanolamine, n-C16:1) (rxn08842_c0), EC 3.1.1.5
   H2O + 2-Acyl-sn-glycero-3-phosphoethanolamine hexadec-9-enoyl ⇌ H+ + Glycerophosphoethanolamine + hexadecenoate  (cytosol)
   Genes: BPP43_RS02325

68. Lysophospholipase L1 (2-acylglycerophosphoethanolamine, n-C14:1) (periplasm) (rxn08805_c0), EC 3.1.1.5
   H2O + 1-Acyl-sn-glycero-3-phosphoethanolamine tetradec-7-enoyl ⇌ H+ + Glycerophosphoethanolamine + tetradecenoate  (cytosol)
   Genes: BPP43_RS02325

69. 1-tetradec-7-enoyl-sn-glycerol 3-phosphate O-acyltransferase (n-C14:1) (rxn08085_c0), EC 2.3.1.51
   H+ + Tetradecenoyl-ACP + 1-tetradec-7-enoyl-sn-glycerol 3-phosphate → ACP + 1,2-ditetradec-7-enoyl-sn-glycerol 3-phosphate  (cytosol)
   Genes: BPP43_RS04515

70. CDP-diacylglycerol synthetase (n-C14:1) (rxn08308_c0), EC 2.7.7.41
   CTP + 1,2-ditetradec-7-enoyl-sn-glycerol 3-phosphate ⇌ PPi + H+ + CDP-1,2-ditetradec-7-enoylglycerol  (cytosol)
   Genes: BPP43_RS00375

71. 1-octadecanoyl-sn-glycerol 3-phosphate O-acyltransferase (n-C18:0) (rxn08088_c0), EC 2.3.1.51
   2 H+ + Octadecanoyl-ACP + 1-octadecanoyl-sn-glycerol 3-phosphate → ACP + 1,2-dioctadecanoyl-sn-glycerol 3-phosphate  (cytosol)
   Genes: BPP43_RS04515

72. CDP-diacylglycerol synthetase (n-C18:0) (rxn08311_c0), EC 2.7.7.41
   CTP + 1,2-dioctadecanoyl-sn-glycerol 3-phosphate ⇌ PPi + H+ + CDP-1,2-dioctadecanoylglycerol  (cytosol)
   Genes: BPP43_RS00375

73. sn-Glycero-3-phosphocholine glycerophosphohydrolase (rxn00758_c0), EC 3.1.4.2, 3.1.4.46
   H2O + Glycerophosphocholine → H+ + Glycerol-3-phosphate + Choline  (cytosol)
   Genes: BPP43_RS01120

74. Lysophospholipase L2 (2-acylglycerophosphoglycerol, n-C14:1) (rxn08847_c0), EC 3.1.1.5
   H2O + 2-Acyl-sn-glycero-3-phosphoglycerol tetradec-7-enoyl → H+ + Glycerophosphoglycerol + tetradecenoate  (cytosol)
   Genes: BPP43_RS02325

75. Lysophospholipase L2 (2-acylglycerophosphoethanolamine, n-C14:1) (rxn08840_c0), EC 3.1.1.5
   H2O + 2-Acyl-sn-glycero-3-phosphoethanolamine tetradec-7-enoyl → H+ + Glycerophosphoethanolamine + tetradecenoate  (cytosol)
   Genes: BPP43_RS02325

76. Lysophospholipase L1 (2-acylglycerophosphoethanolamine, n-C18:0) (periplasm) (rxn08808_c0), EC 3.1.1.5
   H2O + H+ + L-2-Lysophosphatidylethanolamine → Glycerophosphoethanolamine + ocdca  (cytosol)
   Genes: BPP43_RS02325

77. Lysophospholipase L2 (2-acylglycerophosphotidate, n-C14:1) (rxn08819_c0), EC 3.1.1.5
   H2O + 2-tetradec-7-enoyl-sn-glycerol 3-phosphate → 2 H+ + Glycerol-3-phosphate + tetradecenoate  (cytosol)
   Genes: BPP43_RS02325

Genes: BPP43_RS02325, BPP43_RS04515, BPP43_RS00375, BPP43_RS01120, BPP43_RS01285, BPP43_RS05050, BPP43_RS01230